Transport, Inner Membrane in an organism or community that the file does not name (part 1 of 2)
Subsystem of ST32115_grampos_2022gapclosed (jeremymchacon/comets_protocols), a genome-scale metabolic model of an organism or community that the file does not name. It holds 190 reactions and 185 genes.
The model file names no subsystems; reactions are grouped by the subsystem or pathway that their identifiers have in BiGG, VMH, KEGG or MetaCyc, so a group may be only a fragment of its pathway.

1. 1,2 diacylglycerol transport via flipping (periplasm to cytoplasm, n-C16:1) (12DGR161tipp)
   1,2-Diacyl-sn-glycerol (dihexadec-9-enoyl, n-C16:1) [periplasm] -> 1,2-Diacyl-sn-glycerol (dihexadec-9-enoyl, n-C16:1) [cytosol]

2. 1,2 diacylglycerol transport via flipping (periplasm to cytoplasm, n-C18:1) (12DGR181tipp)
   1,2-Diacyl-sn-glycerol (dioctadec-11-enoyl, n-C18:1) [periplasm] -> 1,2-Diacyl-sn-glycerol (dioctadec-11-enoyl, n-C18:1) [cytosol]

3. 2-Acyl-sn-glycero-3-phosphatidate (n-C12:0) transporter via facilitated diffusion (periplasm) (2AGPA120tipp)
   2-dodecanoyl-sn-glycerol 3-phosphate [periplasm] -> 2-dodecanoyl-sn-glycerol 3-phosphate [cytosol]

4. 2-Acyl-sn-glycero-3-phosphatidate (n-C14:1) transporter via facilitated diffusion (periplasm) (2AGPA141tipp)
   2-tetradec-7-enoyl-sn-glycerol 3-phosphate [periplasm] -> 2-tetradec-7-enoyl-sn-glycerol 3-phosphate [cytosol]

5. 2-Acyl-sn-glycero-3-phosphatidate (n-C16:0) transporter via facilitated diffusion (periplasm) (2AGPA160tipp)
   2-hexadecanoyl-sn-glycerol 3-phosphate [periplasm] -> 2-hexadecanoyl-sn-glycerol 3-phosphate [cytosol]

6. 2-Acyl-sn-glycero-3-phosphatidate (n-C18:0) transporter via facilitated diffusion (periplasm) (2AGPA180tipp)
   2-octadecanoyl-sn-glycerol 3-phosphate [periplasm] -> 2-octadecanoyl-sn-glycerol 3-phosphate [cytosol]

7. 2-Acyl-sn-glycero-3-phosphoethanolamine (n-C12:0) transporter via facilitated diffusion (periplasm) (2AGPE120tipp)
   2-Acyl-sn-glycero-3-phosphoethanolamine (n-C12:0) [periplasm] -> 2-Acyl-sn-glycero-3-phosphoethanolamine (n-C12:0) [cytosol]

8. 2-Acyl-sn-glycero-3-phosphoethanolamine (n-C14:0) transporter via facilitated diffusion (periplasm) (2AGPE140tipp)
   2-Acyl-sn-glycero-3-phosphoethanolamine (n-C14:0) [periplasm] -> 2-Acyl-sn-glycero-3-phosphoethanolamine (n-C14:0) [cytosol]

9. 2-Acyl-sn-glycero-3-phosphoethanolamine (n-C14:1) transporter via facilitated diffusion (periplasm) (2AGPE141tipp)
   2-Acyl-sn-glycero-3-phosphoethanolamine (n-C14:1) [periplasm] -> 2-Acyl-sn-glycero-3-phosphoethanolamine (n-C14:1) [cytosol]

10. 2-Acyl-sn-glycero-3-phosphoethanolamine (n-C16:0) transporter via facilitated diffusion (periplasm) (2AGPE160tipp)
   2-Acyl-sn-glycero-3-phosphoethanolamine (n-C16:0) [periplasm] -> 2-Acyl-sn-glycero-3-phosphoethanolamine (n-C16:0) [cytosol]

11. 2-Acyl-sn-glycero-3-phosphoethanolamine (n-C16:1) transporter via facilitated diffusion (periplasm) (2AGPE161tipp)
   2-Acyl-sn-glycero-3-phosphoethanolamine (n-C16:1) [periplasm] -> 2-Acyl-sn-glycero-3-phosphoethanolamine (n-C16:1) [cytosol]

12. 2-Acyl-sn-glycero-3-phosphoethanolamine (n-C18:0) transporter via facilitated diffusion (periplasm) (2AGPE180tipp)
   2-Acyl-sn-glycero-3-phosphoethanolamine (n-C18:0) [periplasm] -> 2-Acyl-sn-glycero-3-phosphoethanolamine (n-C18:0) [cytosol]

13. 2-Acyl-sn-glycero-3-phosphoethanolamine (n-C18:1) transporter via facilitated diffusion (periplasm) (2AGPE181tipp)
   2-Acyl-sn-glycero-3-phosphoethanolamine (n-C18:1) [periplasm] -> 2-Acyl-sn-glycero-3-phosphoethanolamine (n-C18:1) [cytosol]

14. 2-Acyl-sn-glycero-3-phosphoglycerol (n-C12:0) transporter via facilitated diffusion (periplasm) (2AGPG120tipp)
   2-Acyl-sn-glycero-3-phosphoglycerol (n-C12:0) [periplasm] -> 2-Acyl-sn-glycero-3-phosphoglycerol (n-C12:0) [cytosol]

15. 2-Acyl-sn-glycero-3-phosphoglycerol (n-C14:0) transporter via facilitated diffusion (periplasm) (2AGPG140tipp)
   2-Acyl-sn-glycero-3-phosphoglycerol (n-C14:0) [periplasm] -> 2-Acyl-sn-glycero-3-phosphoglycerol (n-C14:0) [cytosol]

16. 2-Acyl-sn-glycero-3-phosphoglycerol (n-C14:1) transporter via facilitated diffusion (periplasm) (2AGPG141tipp)
   2-Acyl-sn-glycero-3-phosphoglycerol (n-C14:1) [periplasm] -> 2-Acyl-sn-glycero-3-phosphoglycerol (n-C14:1) [cytosol]

17. 2-Acyl-sn-glycero-3-phosphoglycerol (n-C16:0) transporter via facilitated diffusion (periplasm) (2AGPG160tipp)
   2-Acyl-sn-glycero-3-phosphoglycerol (n-C16:0) [periplasm] -> 2-Acyl-sn-glycero-3-phosphoglycerol (n-C16:0) [cytosol]

18. 2-Acyl-sn-glycero-3-phosphoglycerol (n-C16:1) transporter via facilitated diffusion (periplasm) (2AGPG161tipp)
   2-Acyl-sn-glycero-3-phosphoglycerol (n-C16:1) [periplasm] -> 2-Acyl-sn-glycero-3-phosphoglycerol (n-C16:1) [cytosol]

19. 2-Acyl-sn-glycero-3-phosphoglycerol (n-C18:0) transporter via facilitated diffusion (periplasm) (2AGPG180tipp)
   2-Acyl-sn-glycero-3-phosphoglycerol (n-C18:0) [periplasm] -> 2-Acyl-sn-glycero-3-phosphoglycerol (n-C18:0) [cytosol]

20. 2-Acyl-sn-glycero-3-phosphoglycerol (n-C18:1) transporter via facilitated diffusion (periplasm) (2AGPG181tipp)
   2-Acyl-sn-glycero-3-phosphoglycerol (n-C18:1) [periplasm] -> 2-Acyl-sn-glycero-3-phosphoglycerol (n-C18:1) [cytosol]

21. H+/Isovalerate symport (periplasm) (3MBt2pp)
   H+ [periplasm] + 3-Methylbutanoic acid [periplasm] -> H+ [cytosol] + 3-Methylbutanoic acid [cytosol]
   Genes: G_ST2845484391 or ST2845486273

22. Na+/Isovalerate symport (periplasm) (3MBt4pp)
   Sodium [periplasm] + 3-Methylbutanoic acid [periplasm] -> Sodium [cytosol] + 3-Methylbutanoic acid [cytosol]
   Genes: G_ST2845484391 or ST2845486273

23. 4-hydroxybenzoaldehyde transport in via proton symport  (periplasm) (4HBALDt2pp)
   H+ [periplasm] + 4-Hydroxybenzaldehyde [periplasm] -> H+ [cytosol] + 4-Hydroxybenzaldehyde [cytosol]

24. 4 hydroxyphenylacetate transport in via proton symport periplasm (4HOXPACt2pp)
   H+ [periplasm] + 4-Hydroxyphenylacetate [periplasm] -> H+ [cytosol] + 4-Hydroxyphenylacetate [cytosol]
   Genes: ST2845483909

25. N-Acetyl-D-glucosamine transport via PEP:Pyr PTS  (periplasm) (ACGAptspp)
   Phosphoenolpyruvate [cytosol] + N-Acetyl-D-glucosamine [periplasm] -> N-Acetyl-D-glucosamine 6-phosphate [cytosol] + Pyruvate [cytosol]
   Genes: G_ST2845481660 or ST2845481661 or ST2845486190 or (G_ST2845481660 and ST2845486190) or (G_ST2845481660 and ST2845486191) or (G_ST2845481661 and ST2845486191)

26. Pyruvate reversible transport via proton symport (periplasm) (PYRt2rpp)
   H+ [periplasm] + Pyruvate [periplasm] <-> H+ [cytosol] + Pyruvate [cytosol]
   Genes: G_ST2845484391 or ST2845486273

27. O-Acetyl-L-serine export via facilitated transport (ACSERtpp)
   O-Acetyl-L-serine [cytosol] -> O-Acetyl-L-serine [periplasm]
   Genes: ST2845486872

28. Acetate reversible transport via proton symport (periplasm) (ACt2rpp)
   Acetate [periplasm] + H+ [periplasm] <-> Acetate [cytosol] + H+ [cytosol]
   Genes: G_ST2845484391 or ST2845486273

29. Na+/Acetate symport (periplasm) (ACt4pp)
   Acetate [periplasm] + Sodium [periplasm] <-> Acetate [cytosol] + Sodium [cytosol]
   Genes: G_ST2845484391 or ST2845486273

30. Adenine transport via proton symport (reversible) (periplasm) (ADEt2rpp)
   Adenine [periplasm] + H+ [periplasm] <-> Adenine [cytosol] + H+ [cytosol]
   Genes: ST2845482147

31. Adenosine transport in via proton symport (periplasm) (ADNt2pp)
   Adenosine [periplasm] + H+ [periplasm] <-> Adenosine [cytosol] + H+ [cytosol]

32. 2-oxoglutarate reversible transport via symport (periplasm) (AKGt2rpp)
   2-Oxoglutarate [periplasm] + H+ [periplasm] <-> 2-Oxoglutarate [cytosol] + H+ [cytosol]
   Genes: G_ST2845489662 or ST2845489720

33. D-alanyl-D-alanine (DalaDala) transport via ABC system (periplasm) (ALAALAabcpp)
   ATP [cytosol] + H2O [cytosol] + D-Alanyl-D-alanine [periplasm] -> ADP [cytosol] + D-Alanyl-D-alanine [cytosol] + H+ [cytosol] + Phosphate [cytosol]
   Genes: (G_ST2845486069 and ST2845486153) or (G_ST2845483667 and ST2845483668 and ST2845483671) or (G_ST2845483667 and ST2845483668 and ST2845484543) or (G_ST2845484042 and ST2845486069 and ST2845486070) or (G_ST2845484042 and ST2845486069 and ST2845486153) or (G_ST2845486069 and ST2845486070 and ST2845486153) or (G_ST2845486069 and ST2845486071 and ST2845486153) or (G_ST2845483667 and ST2845483668 and ST2845483671 and ST2845486497) or (G_ST2845483667 and ST2845483671 and ST2845483674 and ST2845484543) or (G_ST2845484042 and ST2845486069 and ST2845486070 and ST2845486153) or (G_ST2845486069 and ST2845486070 and ST2845486071 and ST2845486153) or (G_ST2845486069 and ST2845486070 and ST2845486071 and ST2845486496)

34. L-asparagine reversible transport via proton symport (periplasm) (ASNt2rpp)
   L-Asparagine [periplasm] + H+ [periplasm] <-> L-Asparagine [cytosol] + H+ [cytosol]
   Genes: ST2845486522

35. Arsenite efflux via ATP hydrolysis (periplasm) (ASO3t8pp), EC 3.6.3.16
   Arsenite [cytosol] + ATP [cytosol] + H2O [cytosol] -> ADP [cytosol] + H+ [cytosol] + Phosphate [cytosol] + Arsenite [periplasm]
   Genes: ST2845485993

36. Arsenate reversible transport via symport (periplasm) (ASO4rt2rpp)
   H+ [periplasm] + Arsenate [periplasm] <-> Arsenate [cytosol] + H+ [cytosol]
   Genes: ST2845482316

37. L-aspartate transport via ABC system (periplasm) (ASPabcpp), EC 3.6.3.21
   ATP [cytosol] + H2O [cytosol] + L-Aspartate [periplasm] -> ADP [cytosol] + L-Aspartate [cytosol] + H+ [cytosol] + Phosphate [cytosol]
   Genes: G_ST2845489109 or (G_ST2845484336 and ST2845484339) or (G_ST2845484337 and ST2845484869) or (G_ST2845484339 and ST2845489109) or (G_ST2845484337 and ST2845484339 and ST2845489109)

38. L-aspartate transport in via proton symport (periplasm) (ASPt2pp)
   L-Aspartate [periplasm] + H+ [periplasm] -> L-Aspartate [cytosol] + H+ [cytosol]
   Genes: ST2845483147

39. Butanesulfonate transport via ABC system (periplasm) (BUTSO3abcpp)
   ATP [cytosol] + H2O [cytosol] + Butanesulfonate [periplasm] -> ADP [cytosol] + Butanesulfonate [cytosol] + H+ [cytosol] + Phosphate [cytosol]
   Genes: G_ST2845483197 or ST2845483199 or ST2845485471 or ST2845488410 or (G_ST2845483197 and ST2845485470) or (G_ST2845483197 and ST2845485471) or (G_ST2845483199 and ST2845488410) or (G_ST2845484498 and ST2845486029) or (G_ST2845484499 and ST2845488410) or (G_ST2845483197 and ST2845484499 and ST2845485470) or (G_ST2845483197 and ST2845485470 and ST2845485471) or (G_ST2845483197 and ST2845485470 and ST2845486029) or (G_ST2845483199 and ST2845488409 and ST2845488410) or (G_ST2845484499 and ST2845485469 and ST2845485470) or (G_ST2845484656 and ST2845484657 and ST2845489105) or (G_ST2845485469 and ST2845485470 and ST2845485471)

40. Butyrate transport via proton symport, reversible (periplasm) (BUTt2rpp)
   Butyrate (n-C4:0) [periplasm] + H+ [periplasm] <-> Butyrate (n-C4:0) [cytosol] + H+ [cytosol]
   Genes: G_ST2845484391 or ST2845486273

41. Butyrate transport via sodium symport (periplasm) (BUTt4pp)
   Butyrate (n-C4:0) [periplasm] + Sodium [periplasm] -> Butyrate (n-C4:0) [cytosol] + Sodium [cytosol]
   Genes: G_ST2845484391 or ST2845486273

42. Benzaldehyde transport in via proton symport (periplasm) (BZALt2pp)
   H+ [periplasm] + Benzaldehyde [periplasm] -> H+ [cytosol] + Benzaldehyde [cytosol]

43. Benzoate transport in via proton symport (periplasm) (BZt1pp)
   H+ [periplasm] + Benzoate [periplasm] -> H+ [cytosol] + Benzoate [cytosol]
   Genes: ST2845485513

44. Calcium transport via ABC system (periplasm) (CA2abcpp), EC 3.6.3.8
   ATP [cytosol] + H2O [cytosol] + Calcium [periplasm] -> ADP [cytosol] + Calcium [cytosol] + H+ [cytosol] + Phosphate [cytosol]
   Genes: ST2845482145

45. Cadmium (Cd+2) transport out via proton antiport (periplasm) (CD2t4pp)
   Cadmium [cytosol] + H+ [periplasm] + Potassium [periplasm] -> H+ [cytosol] + Potassium [cytosol] + Cadmium [periplasm]
   Genes: ST2845487362

46. Cellobiose transport via PEPPyr PTS (CELBpts)
   Phosphoenolpyruvate [cytosol] + Cellobiose [extracellular space] -> Pyruvate [cytosol] + 6pgg c [cytosol]
   Genes: ST2845486191

47. L-Cysteinylglycine (Cys-Gly) transport via ABC system (periplasm) (CGLYabcpp)
   ATP [cytosol] + H2O [cytosol] + Cys-Gly [periplasm] -> ADP [cytosol] + Cys-Gly [cytosol] + H+ [cytosol] + Phosphate [cytosol]
   Genes: (G_ST2845483667 and ST2845483668 and ST2845483671) or (G_ST2845483667 and ST2845483668 and ST2845484543) or (G_ST2845483667 and ST2845483668 and ST2845483671 and ST2845486497) or (G_ST2845483667 and ST2845483671 and ST2845483674 and ST2845484543)

48. Choline transport via ABC system (periplasm) (CHLabcpp)
   ATP [cytosol] + H2O [cytosol] + Choline [periplasm] -> ADP [cytosol] + Choline [cytosol] + H+ [cytosol] + Phosphate [cytosol]
   Genes: G_ST2845482995 or ST2845486749 or (G_ST2845482995 and ST2845482996)

49. CITt kt (CITt_kt)
   Citrate [periplasm] + H+ [periplasm] -> Citrate [cytosol] + H+ [cytosol]
   Genes: G_ST2845486550 or ST2845489662

50. CO2 transporter via diffusion (periplasm) (CO2tpp)
   CO2 [periplasm] <-> CO2 [cytosol]
   Genes: none (spontaneous)

51. Cobalt transport out via proton antiporter (periplasm) (COBALTt4pp)
   Co2+ [cytosol] + H+ [periplasm] + Potassium [periplasm] -> H+ [cytosol] + Potassium [cytosol] + Co2+ [periplasm]
   Genes: ST2845487362

52. L-carnitine transport via ABC system (periplasm) (CRNabcpp)
   ATP [cytosol] + H2O [cytosol] + L-Carnitine [periplasm] -> ADP [cytosol] + L-Carnitine [cytosol] + H+ [cytosol] + Phosphate [cytosol]
   Genes: G_ST2845482995 or ST2845489535 or (G_ST2845482995 and ST2845482996) or (G_ST2845485940 and ST2845489535) or (G_ST2845489534 and ST2845489535)

53. L-carnitine outward transport (H+ antiport) (CRNt2rpp)
   L-Carnitine [periplasm] + H+ [periplasm] <-> L-Carnitine [cytosol] + H+ [cytosol]
   Genes: ST2845489662

54. D-carnitine transport via ABC system (periplasm) (CRNDabcpp)
   ATP [cytosol] + H2O [cytosol] + D-Carnitine [periplasm] -> ADP [cytosol] + D-Carnitine [cytosol] + H+ [cytosol] + Phosphate [cytosol]
   Genes: G_ST2845489535 or (G_ST2845485940 and ST2845489535) or (G_ST2845489534 and ST2845489535)

55. D-carnitine outward transport (H+ antiport) (CRNDt2rpp)
   D-Carnitine [periplasm] + H+ [periplasm] <-> D-Carnitine [cytosol] + H+ [cytosol]
   Genes: ST2845489662

56. Chromate transport via ABC system (periplasm) (CRO4abcpp)
   ATP [cytosol] + H2O [cytosol] + Chromate [periplasm] -> ADP [cytosol] + H+ [cytosol] + Phosphate [cytosol] + Chromate [cytosol]
   Genes: ST2845489179

57. Crotonobetaine transport via ABC system (periplasm) (CTBTabcpp)
   ATP [cytosol] + H2O [cytosol] + Crotonobetaine [periplasm] -> ADP [cytosol] + Crotonobetaine [cytosol] + H+ [cytosol] + Phosphate [cytosol]
   Genes: G_ST2845489535 or (G_ST2845485940 and ST2845489535) or (G_ST2845489534 and ST2845489535)

58. Cronobetaine outward transport (H+ antiport) (CTBTt2rpp)
   Crotonobetaine [periplasm] + H+ [periplasm] <-> Crotonobetaine [cytosol] + H+ [cytosol]
   Genes: ST2845489662

59. Copper transport via ABC system (periplasm) (CUabcpp), EC 3.6.3.4
   ATP [cytosol] + H2O [cytosol] + Cu2+ [periplasm] -> ADP [cytosol] + Cu2+ [cytosol] + H+ [cytosol] + Phosphate [cytosol]
   Genes: G_ST2845481869 and ST2845487045

60. Cyanate transport via proton symport (periplasm) (CYNTt2pp)
   Cyanate [periplasm] + H+ [periplasm] -> Cyanate [cytosol] + H+ [cytosol]
   Genes: ST2845486664

61. Cytidine transport in via proton symport (periplasm) (CYTDt2pp)
   Cytidine [periplasm] + H+ [periplasm] <-> Cytidine [cytosol] + H+ [cytosol]

62. D-alanine transport in via proton symport (periplasm) (DALAt2pp)
   D-Alanine [periplasm] + H+ [periplasm] -> D-Alanine [cytosol] + H+ [cytosol]

63. Ethanesulfonate transport via ABC system (periplasm) (ETHSO3abcpp)
   ATP [cytosol] + H2O [cytosol] + Ethanesulfonate [periplasm] -> ADP [cytosol] + Ethanesulfonate [cytosol] + H+ [cytosol] + Phosphate [cytosol]
   Genes: G_ST2845483199 or ST2845488410 or (G_ST2845483199 and ST2845488410) or (G_ST2845484498 and ST2845486029) or (G_ST2845484499 and ST2845488410) or (G_ST2845483199 and ST2845488409 and ST2845488410) or (G_ST2845484656 and ST2845484657 and ST2845489105) or (G_ST2845485470 and ST2845485471 and ST2845486030) or (G_ST2845488409 and ST2845488410 and ST2845488411)

64. Ethanol reversible transport via diffusion (periplasm) (ETOHtrpp)
   Ethanol [periplasm] <-> Ethanol [cytosol]
   Genes: none (spontaneous)

65. Iron (III) transport via ABC system (GTP) (periplasm) (FE3Gabcpp)
   GTP [cytosol] + H2O [cytosol] + Fe3+ [periplasm] -> Fe3+ [cytosol] + GDP [cytosol] + H+ [cytosol] + Phosphate [cytosol]
   Genes: ST2845486982

66. Enterochelin transport2 via ABC system periplasm (FEENTER2tpp)
   ATP [cytosol] + Enterochelin [cytosol] + H2O [cytosol] -> ADP [cytosol] + H+ [cytosol] + Phosphate [cytosol] + Enterochelin [periplasm]
   Genes: ST2845486866

67. Enterochelin transport (secretion) (FEENTERtpp)
   Enterochelin [cytosol] + H+ [periplasm] -> H+ [cytosol] + Enterochelin [periplasm]
   Genes: G_ST2845482150 or ST2845487090

68. Fructose transport via PEP:Pyr PTS (f6p generating) (periplasm) (FRUpts2pp)
   Phosphoenolpyruvate [cytosol] + D-Fructose [periplasm] -> D-Fructose 6-phosphate [cytosol] + Pyruvate [cytosol]
   Genes: ST2845486191

69. D-fructose transport via PEP:Pyr PTS (periplasm) (FRUptspp)
   Phosphoenolpyruvate [cytosol] + D-Fructose [periplasm] -> D-Fructose 1-phosphate [cytosol] + Pyruvate [cytosol]
   Genes: G_ST2845484404 or ST2845486191

70. Sn-glycerol-3-phosphocholine transport via ABC system (periplasm) (G3PCabcpp)
   ATP [cytosol] + H2O [cytosol] + Sn-Glycero-3-phosphocholine [periplasm] -> ADP [cytosol] + Sn-Glycero-3-phosphocholine [cytosol] + H+ [cytosol] + Phosphate [cytosol]
   Genes: G_ST2845481626 or ST2845482210 or ST2845483590

71. Sn-glycerol-3-phosphoethanolamine transport via ABC system (periplasm) (G3PEabcpp)
   ATP [cytosol] + H2O [cytosol] + Sn-Glycero-3-phosphoethanolamine [periplasm] -> ADP [cytosol] + Sn-Glycero-3-phosphoethanolamine [cytosol] + H+ [cytosol] + Phosphate [cytosol]
   Genes: G_ST2845481626 or ST2845482210 or ST2845483590

72. Sn-glycerol-3-phosphoglycerol transport via ABC system (periplasm) (G3PGabcpp)
   ATP [cytosol] + H2O [cytosol] + Glycerophosphoglycerol [periplasm] -> ADP [cytosol] + Glycerophosphoglycerol [cytosol] + H+ [cytosol] + Phosphate [cytosol]
   Genes: G_ST2845481626 or ST2845482210 or ST2845483590

73. D-galactose transport via ABC system (periplasm) (GALabcpp), EC 3.6.3.17
   ATP [cytosol] + H2O [cytosol] + D-Galactose [periplasm] -> ADP [cytosol] + D-Galactose [cytosol] + H+ [cytosol] + Phosphate [cytosol]
   Genes: G_ST2845483440 or ST2845484568 or ST2845485715

74. D-galactose transport in via proton symport (periplasm) (GALt2pp)
   D-Galactose [periplasm] + H+ [periplasm] -> D-Galactose [cytosol] + H+ [cytosol]
   Genes: G_ST2845484113 or ST2845489220

75. Galactitol transport via PEP:Pyr PTS (periplasm) (GALTptspp)
   Phosphoenolpyruvate [cytosol] + Galactitol [periplasm] -> Galactitol 1-phosphate [cytosol] + Pyruvate [cytosol]
   Genes: ST2845486191

76. D-glucose transport via ABC system (periplasm) (GLCabcpp), EC 3.6.3.17
   ATP [cytosol] + H2O [cytosol] + D-Glucose [periplasm] -> ADP [cytosol] + D-Glucose [cytosol] + H+ [cytosol] + Phosphate [cytosol]
   Genes: ST2845483440

77. D-gluconate transport via proton symport, reversible (periplasm) (GLCNt2rpp)
   D-Gluconate [periplasm] + H+ [periplasm] <-> D-Gluconate [cytosol] + H+ [cytosol]
   Genes: ST2845485899

78. D-glucose transport via PEP:Pyr PTS (periplasm) (GLCptspp)
   Phosphoenolpyruvate [cytosol] + D-Glucose [periplasm] -> D-Glucose 6-phosphate [cytosol] + Pyruvate [cytosol]
   Genes: G_ST2845481660 or ST2845486190 or ST2845486191 or (G_ST2845481660 and ST2845486190) or (G_ST2845481660 and ST2845486191)

79. D-glucose transport in via proton symport (periplasm) (GLCt2pp)
   D-Glucose [periplasm] + H+ [periplasm] -> D-Glucose [cytosol] + H+ [cytosol]
   Genes: G_ST2845484113 or ST2845484183 or ST2845489220

80. L-glutamine transport via ABC system (periplasm) (GLNabcpp), EC 3.6.3.21
   ATP [cytosol] + H2O [cytosol] + L-Glutamine [periplasm] -> ADP [cytosol] + L-Glutamine [cytosol] + H+ [cytosol] + Phosphate [cytosol]
   Genes: (G_ST2845483828 and ST2845483830) or (G_ST2845483828 and ST2845485246) or (G_ST2845483829 and ST2845483830) or (G_ST2845484961 and ST2845486650) or (G_ST2845485244 and ST2845485246)

81. L-glutamate transport via ABC system (periplasm) (GLUabcpp), EC 3.6.3.21
   ATP [cytosol] + H2O [cytosol] + L-Glutamate [periplasm] -> ADP [cytosol] + L-Glutamate [cytosol] + H+ [cytosol] + Phosphate [cytosol]
   Genes: G_ST2845489109 or (G_ST2845484336 and ST2845484339) or (G_ST2845484337 and ST2845484869) or (G_ST2845484339 and ST2845489109) or (G_ST2845484337 and ST2845484339 and ST2845489109)

82. 4-aminobutyrate/glutamate antiport (periplasm) (GLUABUTt7pp)
   4-Aminobutanoate [cytosol] + L-Glutamate [periplasm] <-> L-Glutamate [cytosol] + 4-Aminobutanoate [periplasm]

83. 4-aminobutyrate transport in via proton symport (periplasm) (ABUTt2pp)
   4-Aminobutanoate [periplasm] + H+ [periplasm] -> 4-Aminobutanoate [cytosol] + H+ [cytosol]
   Genes: ST2845486946

84. L-glutamate transport via proton symport, reversible (periplasm) (GLUt2rpp)
   L-Glutamate [periplasm] + H+ [periplasm] <-> L-Glutamate [cytosol] + H+ [cytosol]
   Genes: ST2845483147

85. Glycine betaine transport via ABC system (periplasm) (GLYBabcpp)
   ATP [cytosol] + H2O [cytosol] + Glycine betaine [periplasm] -> ADP [cytosol] + Glycine betaine [cytosol] + H+ [cytosol] + Phosphate [cytosol]
   Genes: G_ST2845482995 or ST2845485938 or ST2845486749 or (G_ST2845482995 and ST2845482996)

86. Glycine betaine transport via proton symport (periplasm) (GLYBt2pp)
   Glycine betaine [periplasm] + H+ [periplasm] -> Glycine betaine [cytosol] + H+ [cytosol]
   Genes: ST2845489662

87. Sn-Glycerol 3-phosphate transport via ABC system (periplasm) (GLYC3Pabcpp), EC 3.6.3.20
   ATP [cytosol] + H2O [cytosol] + Glycerol 3-phosphate [periplasm] -> ADP [cytosol] + Glycerol 3-phosphate [cytosol] + H+ [cytosol] + Phosphate [cytosol]
   Genes: G_ST2845481626 or ST2845482210 or ST2845483590

88. Glycerol-3-phosphate : phosphate antiporter (periplasm) (GLYC3Pt6pp)
   Phosphate [cytosol] + Glycerol 3-phosphate [periplasm] -> Glycerol 3-phosphate [cytosol] + Phosphate [periplasm]
   Genes: ST2845487030

89. Glycolate transport via proton symport, reversible (periplasm) (GLYCLTt2rpp)
   Glycolate [periplasm] + H+ [periplasm] <-> Glycolate [cytosol] + H+ [cytosol]

90. Glycolate transport via sodium symport (periplasm) (GLYCLTt4pp)
   Glycolate [periplasm] + Sodium [periplasm] -> Glycolate [cytosol] + Sodium [cytosol]
   Genes: ST2845484391

91. Glycerol transport via channel (periplasm) (GLYCtpp)
   Glycerol [cytosol] <-> Glycerol [periplasm]
   Genes: G_ST2845489087 (can also be spontaneous)

92. Guanosine transport in via proton symport (periplasm) (GSNt2pp)
   Guanosine [periplasm] + H+ [periplasm] -> Guanosine [cytosol] + H+ [cytosol]

93. Guanine transport in via proton symport (periplasm) (GUAt2pp)
   Guanine [periplasm] + H+ [periplasm] -> Guanine [cytosol] + H+ [cytosol]
   Genes: ST2845484694

94. H2O transport via diffusion (periplasm) (H2Otpp)
   H2O [periplasm] <-> H2O [cytosol]
   Genes: G_ST2845489468 (can also be spontaneous)

95. Hydrogen transport diffusion (periplasm) (H2tpp)
   H2 [periplasm] <-> H2 [cytosol]
   Genes: none (spontaneous)

96. Hexanoate transport via proton symport, reversible (periplasm) (HEXt2rpp)
   H+ [periplasm] + Hexanoate (n-C6:0) [periplasm] <-> H+ [cytosol] + Hexanoate (n-C6:0) [cytosol]

97. L-histidine transport via ABC system (periplasm) (HISabcpp), EC 3.6.3.21
   ATP [cytosol] + H2O [cytosol] + L-Histidine [periplasm] -> ADP [cytosol] + H+ [cytosol] + L-Histidine [cytosol] + Phosphate [cytosol]
   Genes: G_ST2845483830 or (G_ST2845483829 and ST2845483830) or (G_ST2845484336 and ST2845484339) or (G_ST2845484961 and ST2845486650)

98. H+/K+ gastric/non-gastric P-ATPase and ABC ATPase (periplasm) (HKtpp), EC 3.6.3.12
   ATP [cytosol] + H2O [cytosol] + Potassium [periplasm] -> ADP [cytosol] + Potassium [cytosol] + Phosphate [cytosol] + H+ [periplasm]
   Genes: G_ST2845485383 and ST2845485385 and ST2845485389

99. Hypoxanthine transport in via proton symport (periplasm) (HXANt2pp)
   H+ [periplasm] + Hypoxanthine [periplasm] -> H+ [cytosol] + Hypoxanthine [cytosol]
   Genes: ST2845484694

100. ICITt kt (ICITt_kt)
   H+ [periplasm] + Isocitrate [periplasm] <-> H+ [cytosol] + Isocitrate [cytosol]
   Genes: G_ST2845486550 or ST2845489662

101. L-isoleucine transport via ABC system (periplasm) (ILEabcpp)
   ATP [cytosol] + H2O [cytosol] + L-Isoleucine [periplasm] -> ADP [cytosol] + H+ [cytosol] + L-Isoleucine [cytosol] + Phosphate [cytosol]
   Genes: (G_ST2845484336 and ST2845484339) or (G_ST2845484961 and ST2845486823) or (G_ST2845484961 and ST2845486821 and ST2845486823) or (G_ST2845484962 and ST2845486823 and ST2845486824) or (G_ST2845486821 and ST2845486823 and ST2845486824) or (G_ST2845485294 and ST2845486820 and ST2845486821 and ST2845486824) or (G_ST2845484961 and ST2845486820 and ST2845486821 and ST2845486822 and ST2845486823)

102. Isethionate transport via ABC system (periplasm) (ISETACabcpp)
   ATP [cytosol] + H2O [cytosol] + Isethionic acid [periplasm] -> ADP [cytosol] + H+ [cytosol] + Isethionic acid [cytosol] + Phosphate [cytosol]
   Genes: G_ST2845483197 or ST2845483199 or ST2845485471 or ST2845488410 or (G_ST2845483197 and ST2845485470) or (G_ST2845483197 and ST2845485471) or (G_ST2845483199 and ST2845488410) or (G_ST2845484498 and ST2845486029) or (G_ST2845484499 and ST2845488410) or (G_ST2845483197 and ST2845484499 and ST2845485470) or (G_ST2845483197 and ST2845485470 and ST2845485471) or (G_ST2845483197 and ST2845485470 and ST2845486029) or (G_ST2845483199 and ST2845488409 and ST2845488410) or (G_ST2845484499 and ST2845485469 and ST2845485470) or (G_ST2845484656 and ST2845484657 and ST2845489105) or (G_ST2845485469 and ST2845485470 and ST2845485471) or (G_ST2845485470 and ST2845485471 and ST2845486030) or (G_ST2845488409 and ST2845488410 and ST2845488411)

103. Lactose transport via proton aniport (periplasm) (LCTSt3ipp)
   Lactose [cytosol] + H+ [periplasm] -> H+ [cytosol] + Lactose [periplasm]
   Genes: ST2845489135

104. L-cysteate transport via ABC system (periplasm) (LCYSTabcpp)
   ATP [cytosol] + H2O [cytosol] + L-Cysteate [periplasm] -> ADP [cytosol] + H+ [cytosol] + Phosphate [cytosol] + L-Cysteate [cytosol]
   Genes: (G_ST2845484498 and ST2845486029) or (G_ST2845484656 and ST2845484657 and ST2845489105)